Path2Models BMID000000141001: Chlorocyclohexane and chlorobenzene degradation
Organism: Maribacter sp. (strain HTCC2170 / KCCM 42371)
12 reactions and 6 genes.
The model assigns no subsystems; reactions are grouped by the KEGG pathway of their KEGG reaction, so a group may be only a fragment of its pathway. Arrows are two-way because the pipeline did not curate directions.

reaction | equation | compartment | EC | gene rule | PMID
MNXR60298_i: 4-carboxymethylenebut-2-en-4-olide lactonohydrolase | H2O + trans-dienelactone <-> H(+) + maleylacetate | intracellular | 3.1.1.45 | FB2170_15043 or MetaCyc_GH3X_410_MONOMER | -
MNXR10798_i: 4-Carboxymethylenebut-2-en-4-olide lactonohydrolase | H2O + 4-carboxylatomethylenebut-2-en-4-olide <-> H(+) + maleylacetate | intracellular | 3.1.1.45 | FB2170_15043 or MetaCyc_GH3X_410_MONOMER | -
MNXR12857_i: 1,3,4,6-tetrachloro-1,4-cyclohexadiene chlorohydrolase | H2O + (3R,6R)-1,3,4,6-tetrachlorocyclohexa-1,4-diene <-> H(+) + 2,4,5-trichlorocyclohexa-2,5-dien-1-ol + Cl(-) | intracellular | 3.8.1.5 | FB2170_00240 | -
MNXR16047_i: R05370 | H2O + 2,4,5-trichlorocyclohexa-2,5-dien-1-ol <-> H(+) + Cl(-) + 2,5-dichloro-2,5-cyclohexadiene-1,4-diol | intracellular | 3.8.1.5 | FB2170_00240 | -
MNXR9912_i: Chloroacetic acid halidohydrolase | H(+) + glycolate + Cl(-) <-> chloroacetate + H2O | intracellular | 3.8.1.10, 3.8.1.2, 3.8.1.3, 3.8.1.9 | FB2170_12761 | -
MNXR12293_i: beta-hexachlorocyclohexane halidohydrolase | H2O + beta-hexachlorocyclohexane <-> H(+) + Cl(-) + beta-2,3,4,5,6-Pentachlorocyclohexanol | intracellular | 3.8.1.5 | FB2170_00240 | -
MNXR12865_i: beta-2,3,4,5,6-Pentachlorocyclohexanol halidohydrolase | H2O + beta-2,3,4,5,6-Pentachlorocyclohexanol <-> H(+) + Cl(-) + beta-2,3,5,6-Tetrachloro-1,4-cyclohexanediol | intracellular | 3.8.1.5 | FB2170_00240 | -
MNXR60296_i: 4-carboxymethylenebut-2-en-4-olide lactonohydrolase | H2O + 2,5-dichloro-trans-dienelactone <-> H(+) + 2,5-dichloro-4-oxohex-2-enedioate(2-) | intracellular | 3.1.1.45 | FB2170_15043 | -
MNXR16163_i: R05511 | H2O + cis-2-chloro-4-carboxylatomethylenebut-2-en-1,4-olide <-> H(+) + 2-chloromaleylacetate | intracellular | 3.1.1.45 | FB2170_15043 | -
MNXR41907_i: Protoanemonin lactonohydrolase | H2O + protoanemonin <-> H(+) + cis-Acetylacrylate | intracellular | 3.1.1.45 | FB2170_15043 | -
MNXR61046_i: 2,3,5-trichlorodienelactone lactonohydrolase | H2O + 2,3,5-Trichlorodienelactone <-> H(+) + 2,3,5-trichloromaleylacetic acid | intracellular | 3.1.1.45 | FB2170_15043 | -
MNXR6760_i: 2-Chloro-2,5-dihydro-5-oxofuran-2-acetate lyase (decyclizing) | H(+) + 3-chloro-cis,cis-muconate(2-) <-> (2-chloro-5-oxo-2,5-dihydro-2-furyl)acetate | intracellular | 5.5.1.7 | MetaCyc_GH3X_2806_MONOMER or MetaCyc_GH3X_3113_MONOMER | -